Gut microbiome atlas model msp_0414: Transport
Organism: Duodenibacillus massiliensis (metagenomic species pangenome msp_0414)
156 reactions.
The model file names no subsystems; reactions are grouped by the subsystem or pathway that their identifiers have in BiGG, VMH, KEGG or MetaCyc, so a group may be only a fragment of its pathway.

- 2 Cytochrome c2+ [cytosol] + 2 H+ [extracellular] + H2O2 [extracellular] → 2 Cytochrome c3+ [cytosol] + 2 H2O [extracellular]. cytochrome-c peroxidase (EC 1.11.1.5), no gene assigned.
- 0.5 O2 [cytosol] + 4 H+ [cytosol] + 2 Cytochrome c2+ [cytosol] → H2O [cytosol] + 2 Cytochrome c3+ [cytosol] + 2 H+ [extracellularC]. cytochrome-c oxidase (2 protons translocated) (EC 1.9.3.1), no gene assigned.
- Cl- [boundary] ⇌ Cl- [cytosol]. t_Cl, no gene assigned.
- Sulfate [boundary] ⇌ Sulfate [cytosol]. t_Sulfate, no gene assigned.
- Cu2+ [boundary] ⇌ Cu2+ [cytosol]. t_Cu2+, no gene assigned.
- Mg [boundary] ⇌ Mg [cytosol]. t_Mg, no gene assigned.
- Ca2+ [boundary] ⇌ Ca2+ [cytosol]. t_Ca2+, no gene assigned.
- NH3 [boundary] ⇌ NH3 [cytosol]. t_NH3, no gene assigned.
- H2O [boundary] ⇌ H2O [cytosol]. t_H2O, no gene assigned.
- Biomass [boundary] ⇌ Biomass [cytosol]. t_Biomass, no gene assigned.
- Butyrate [boundary] ⇌ Butyrate [cytosol]. t_Butyrate, no gene assigned.
- D-Lactate [boundary] ⇌ D-Lactate [cytosol]. t_D-Lactate, no gene assigned.
- Ethanol [boundary] ⇌ Ethanol [cytosol]. t_Ethanol, no gene assigned.
- Formate [boundary] ⇌ Formate [cytosol]. t_Formate, no gene assigned.
- H2 [boundary] ⇌ H2 [cytosol]. t_H2, no gene assigned.
- L-Lactate [boundary] ⇌ L-Lactate [cytosol]. t_L-Lactate, no gene assigned.
- Nitrite [boundary] ⇌ Nitrite [cytosol]. t_Nitrite, no gene assigned.
- Phosphate [boundary] ⇌ Phosphate [cytosol]. t_Phosphate, no gene assigned.
- Propionate [boundary] ⇌ Propionate [cytosol]. t_Propionate, no gene assigned.
- O2 [boundary] ⇌ O2 [cytosol]. t_O2, no gene assigned.
- D-Glucose [boundary] ⇌ D-Glucose [cytosol]. t_D-Glucose, no gene assigned.
- CO2 [boundary] ⇌ CO2 [cytosol]. t_CO2, no gene assigned.
- Acetate [boundary] ⇌ Acetate [cytosol]. t_Acetate, no gene assigned.
- Succinate [boundary] ⇌ Succinate [cytosol]. t_Succinate, no gene assigned.
- H2S [boundary] ⇌ H2S [cytosol]. t_H2S, no gene assigned.
- Fe2+ [boundary] ⇌ Fe2+ [cytosol]. t_Fe2, no gene assigned.
- fe3 [boundary] ⇌ fe3 [cytosol]. t_fe3, no gene assigned.
- Acetaldehyde [boundary] ⇌ Acetaldehyde [cytosol]. t_Acetaldehyde, no gene assigned.
- Adenosine [boundary] ⇌ Adenosine [cytosol]. t_Adenosine, no gene assigned.
- Allantoin [boundary] ⇌ Allantoin [cytosol]. t_Allantoin, no gene assigned.
- AMP [boundary] ⇌ AMP [cytosol]. t_AMP, no gene assigned.
- Amylotriose [boundary] ⇌ Amylotriose [cytosol]. t_Amylotriose, no gene assigned.
- BIOT [boundary] ⇌ BIOT [cytosol]. t_BIOT, no gene assigned.
- Choline [boundary] ⇌ Choline [cytosol]. t_Choline, no gene assigned.
- Cytidine [boundary] ⇌ Cytidine [cytosol]. t_Cytidine, no gene assigned.
- Cytosine [boundary] ⇌ Cytosine [cytosol]. t_Cytosine, no gene assigned.
- D-Alanine [boundary] ⇌ D-Alanine [cytosol]. t_DAlanine, no gene assigned.
- Deoxyadenosine [boundary] ⇌ Deoxyadenosine [cytosol]. t_Deoxyadenosine, no gene assigned.
- Deoxyguanosine [boundary] ⇌ Deoxyguanosine [cytosol]. t_Deoxyguanosine, no gene assigned.
- Deoxyinosine [boundary] ⇌ Deoxyinosine [cytosol]. t_Deoxyinosine, no gene assigned.
- Deoxyuridine [boundary] ⇌ Deoxyuridine [cytosol]. t_Deoxyuridine, no gene assigned.
- D-Ribose [boundary] ⇌ D-Ribose [cytosol]. t_DRibose, no gene assigned.
- D-Serine [boundary] ⇌ D-Serine [cytosol]. t_DSerine, no gene assigned.
- Glycerol [boundary] ⇌ Glycerol [cytosol]. t_Glycerol, no gene assigned.
- GSH [boundary] ⇌ GSH [cytosol]. t_GSH, no gene assigned.
- Guanine [boundary] ⇌ Guanine [cytosol]. t_Guanine, no gene assigned.
- H2S2O3 [boundary] ⇌ H2S2O3 [cytosol]. t_H2S2O3, no gene assigned.
- Heme [boundary] ⇌ Heme [cytosol]. t_Heme, no gene assigned.
- Homocysteine [boundary] ⇌ Homocysteine [cytosol]. t_Homocysteine, no gene assigned.
- HYXN [boundary] ⇌ HYXN [cytosol]. t_HYXN, no gene assigned.
- Inosine [boundary] ⇌ Inosine [cytosol]. t_Inosine, no gene assigned.
- LACT [boundary] ⇌ LACT [cytosol]. t_LACT, no gene assigned.
- L-Alanine [boundary] ⇌ L-Alanine [cytosol]. t_LAlanine, no gene assigned.
- L-Arginine [boundary] ⇌ L-Arginine [cytosol]. t_LArginine, no gene assigned.
- L-Asparagine [boundary] ⇌ L-Asparagine [cytosol]. t_LAsparagine, no gene assigned.
- L-Aspartate [boundary] ⇌ L-Aspartate [cytosol]. t_LAspartate, no gene assigned.
- L-Cysteine [boundary] ⇌ L-Cysteine [cytosol]. t_LCysteine, no gene assigned.
- L-Glutamate [boundary] ⇌ L-Glutamate [cytosol]. t_LGlutamate, no gene assigned.
- L-Glutamine [boundary] ⇌ L-Glutamine [cytosol]. t_LGlutamine, no gene assigned.
- L-Histidine [boundary] ⇌ L-Histidine [cytosol]. t_LHistidine, no gene assigned.
- L-Inositol [boundary] ⇌ L-Inositol [cytosol]. t_LInositol, no gene assigned.
- L-Isoleucine [boundary] ⇌ L-Isoleucine [cytosol]. t_LIsoleucine, no gene assigned.
- L-Leucine [boundary] ⇌ L-Leucine [cytosol]. t_LLeucine, no gene assigned.
- L-Lysine [boundary] ⇌ L-Lysine [cytosol]. t_LLysine, no gene assigned.
- L-Methionine [boundary] ⇌ L-Methionine [cytosol]. t_LMethionine, no gene assigned.
- L-Phenylalanine [boundary] ⇌ L-Phenylalanine [cytosol]. t_LPhenylalanine, no gene assigned.
- L-Threonine [boundary] ⇌ L-Threonine [cytosol]. t_LThreonine, no gene assigned.
- L-Tryptophan [boundary] ⇌ L-Tryptophan [cytosol]. t_LTryptophan, no gene assigned.
- L-Tyrosine [boundary] ⇌ L-Tyrosine [cytosol]. t_LTyrosine, no gene assigned.
- L-Valine [boundary] ⇌ L-Valine [cytosol]. t_LValine, no gene assigned.
- Maltose [boundary] ⇌ Maltose [cytosol]. t_Maltose, no gene assigned.
- Niacin [boundary] ⇌ Niacin [cytosol]. t_Niacin, no gene assigned.
- Ornithine [boundary] ⇌ Ornithine [cytosol]. t_Ornithine, no gene assigned.
- PPi [boundary] ⇌ PPi [cytosol]. t_PPi, no gene assigned.
- Pyridoxol [boundary] ⇌ Pyridoxol [cytosol]. t_Pyridoxol, no gene assigned.
- XAN [boundary] ⇌ XAN [cytosol]. t_XAN, no gene assigned.
- 5'-Deoxyadenosine [boundary] ⇌ 5'-Deoxyadenosine [cytosol]. t_5Deoxyadenosine, no gene assigned.
- Acetoacetate [boundary] ⇌ Acetoacetate [cytosol]. t_Acetoacetate, no gene assigned.
- BET [boundary] ⇌ BET [cytosol]. t_BET, no gene assigned.
- Carnosine [boundary] ⇌ Carnosine [cytosol]. t_Carnosine, no gene assigned.
- Citrate [boundary] ⇌ Citrate [cytosol]. t_Citrate, no gene assigned.
- Cys-Gly [boundary] ⇌ Cys-Gly [cytosol]. t_CysGly, no gene assigned.
- Glycine [boundary] ⇌ Glycine [cytosol]. t_Glycine, no gene assigned.
- Glycolaldehyde [boundary] ⇌ Glycolaldehyde [cytosol]. t_Glycolaldehyde, no gene assigned.
- L-Proline [boundary] ⇌ L-Proline [cytosol]. t_LProline, no gene assigned.
- Maltohexaose [boundary] ⇌ Maltohexaose [cytosol]. t_Maltohexaose, no gene assigned.
- Methanol [boundary] ⇌ Methanol [cytosol]. t_Methanol, no gene assigned.
- N-Acetyl-D-glucosamine [boundary] ⇌ N-Acetyl-D-glucosamine [cytosol]. t_NAcetylDglucosamine, no gene assigned.
- Putrescine [boundary] ⇌ Putrescine [cytosol]. t_Putrescine, no gene assigned.
- Pyridoxal [boundary] ⇌ Pyridoxal [cytosol]. t_Pyridoxal, no gene assigned.
- Riboflavin [boundary] ⇌ Riboflavin [cytosol]. t_Riboflavin, no gene assigned.
- Sorbitol [boundary] ⇌ Sorbitol [cytosol]. t_Sorbitol, no gene assigned.
- Spermidine [boundary] ⇌ Spermidine [cytosol]. t_Spermidine, no gene assigned.
- Sucrose [boundary] ⇌ Sucrose [cytosol]. t_Sucrose, no gene assigned.
- Thiamin [boundary] ⇌ Thiamin [cytosol]. t_Thiamin, no gene assigned.
- TRHL [boundary] ⇌ TRHL [cytosol]. t_TRHL, no gene assigned.
- Uracil [boundary] ⇌ Uracil [cytosol]. t_Uracil, no gene assigned.
- Uridine [boundary] ⇌ Uridine [cytosol]. t_Uridine, no gene assigned.
- Mn2+ [boundary] ⇌ Mn2+ [cytosol]. t_Mn2+, no gene assigned.
- Formaldehyde [boundary] ⇌ Formaldehyde [cytosol]. t_Formaldehyde, no gene assigned.
- Fumarate [boundary] ⇌ Fumarate [cytosol]. t_Fumarate, no gene assigned.
- Adenine [boundary] ⇌ Adenine [cytosol]. t_Adenine, no gene assigned.
- Nicotinamide [boundary] ⇌ Nicotinamide [cytosol]. t_Nicotinamide, no gene assigned.
- 4-Hydroxybenzoate [boundary] ⇌ 4-Hydroxybenzoate [cytosol]. t_4-Hydroxybenzoate, no gene assigned.
- Co2+ [boundary] ⇌ Co2+ [cytosol]. t_Co2+, no gene assigned.
- D-Glutamate [boundary] ⇌ D-Glutamate [cytosol]. t_D-Glutamate, no gene assigned.
- Nitrate [boundary] ⇌ Nitrate [cytosol]. t_Nitrate, no gene assigned.
- Chorismate [boundary] ⇌ Chorismate [cytosol]. t_Chorismate, no gene assigned.
- Folate [boundary] ⇌ Folate [cytosol]. t_Folate, no gene assigned.
- N-Acetyl-D-mannosamine [boundary] ⇌ N-Acetyl-D-mannosamine [cytosol]. t_N-Acetyl-D-mannosamine, no gene assigned.
- Siroheme [boundary] ⇌ Siroheme [cytosol]. t_Siroheme, no gene assigned.
- Menaquinone 7 [boundary] ⇌ Menaquinone 7 [cytosol]. t_Menaquinone 7, no gene assigned.
- NADH [cytosol] + 5 H+ [cytosol] + Menaquinone 7 [cytosol] → NAD [cytosol] + mql7 [cytosol] + 4 H+ [extracellularC]. NADH dehydrogenase (menaquinone-7 & 4 protons) (EC 1.6.5.3), no gene assigned.
- 3 mql7 [cytosol] + 2 H+ [extracellular] + Nitrite [extracellular] → 3 Menaquinone 7 [cytosol] + NH3 [extracellular] + 2 H2O [extracellular]. Nitrite Reductase (EC 1.7.2.2), no gene assigned.
- NADH [cytosol] + 3 H+ [cytosol] + Menaquinone 7 [cytosol] → NAD [cytosol] + mql7 [cytosol] + 2 H+ [extracellularC]. NADH dehydrogenase (Menaquinone 7 & 2 protons), no gene assigned.
- 2-Demethylmenaquinone 8 [boundary] ⇌ 2-Demethylmenaquinone 8 [cytosol]. t_2-Demethylmenaquinone 8, no gene assigned.
- NADH [cytosol] + 2-Demethylmenaquinone 8 [cytosol] + H+ [extracellularC] → NAD [cytosol] + 2-Demethylmenaquinol 8 [cytosol]. NADH dehydrogenase (demethylmenaquinone-8 & 3 protons) (periplasm) (EC 1.6.5.3), no gene assigned.
- NADH [cytosol] + 3.8 H+ [cytosol] + 2-Demethylmenaquinone 8 [cytosol] → NAD [cytosol] + 2-Demethylmenaquinol 8 [cytosol] + 2.8 H+ [extracellularC]. NADH dehydrogenase (demethylmenaquinone-8 & 2.8 protons) (EC 1.6.5.3), no gene assigned.
- Menaquinone 8 [boundary] ⇌ Menaquinone 8 [cytosol]. t_Menaquinone 8, no gene assigned.
- NADH [cytosol] + 4 H+ [cytosol] + Menaquinone 8 [cytosol] → NAD [cytosol] + Menaquinol 8 [cytosol] + 3 H+ [extracellularC]. NADH dehydrogenase (menaquinone-8 & 3 protons) (periplasm) (EC 1.6.5.3), no gene assigned.
- NADH [cytosol] + 3 H+ [cytosol] + Menaquinone 8 [cytosol] → NAD [cytosol] + Menaquinol 8 [cytosol] + 2 H+ [extracellularC]. NADH dehydrogenase (menaquinone-8 & 2 protons) (EC 1.6.5.3), no gene assigned.
- Ubiquinone-8 [boundary] ⇌ Ubiquinone-8 [cytosol]. t_Ubiquinone-8, no gene assigned.
- 2-Oxobutyrate [boundary] ⇌ 2-Oxobutyrate [cytosol]. t_2-Oxobutyrate, no gene assigned.
- 3MOP [boundary] ⇌ 3MOP [cytosol]. t_3MOP, no gene assigned.
- ABEE [boundary] ⇌ ABEE [cytosol]. t_ABEE, no gene assigned.
- Glycerol-3-phosphate [boundary] ⇌ Glycerol-3-phosphate [cytosol]. t_Glycerol-3-phosphate, no gene assigned.
- H+ [boundary] ⇌ H+ [cytosol]. t_H+, no gene assigned.
- indol [boundary] ⇌ indol [cytosol]. t_indol, no gene assigned.
- Nicotinamide ribonucleotide [boundary] ⇌ Nicotinamide ribonucleotide [cytosol]. t_Nicotinamide ribonucleotide, no gene assigned.
- PAN [boundary] ⇌ PAN [cytosol]. t_PAN, no gene assigned.
- Pyridoxal phosphate [boundary] ⇌ Pyridoxal phosphate [cytosol]. t_Pyridoxal phosphate, no gene assigned.
- Zn2+ [boundary] ⇌ Zn2+ [cytosol]. t_Zn2+, no gene assigned.
- 1,2-Diacyl-sn-glycerol dioctadecanoyl [boundary] ⇌ 1,2-Diacyl-sn-glycerol dioctadecanoyl [cytosol]. t_1,2-Diacyl-sn-glycerol dioctadecanoyl, no gene assigned.
- meso-2,6-Diaminopimelate [boundary] ⇌ meso-2,6-Diaminopimelate [cytosol]. t_meso-2,6-Diaminopimelate, no gene assigned.
- L-Serine [boundary] ⇌ L-Serine [cytosol]. t_L-Serine, no gene assigned.
- D-Fructose [boundary] ⇌ D-Fructose [cytosol]. t_D-Fructose, no gene assigned.
- D-Mannose [boundary] ⇌ D-Mannose [cytosol]. t_D-Mannose, no gene assigned.
- Oxalate [boundary] ⇌ Oxalate [cytosol]. t_Oxalate, no gene assigned.
- beta D-Galactose [boundary] ⇌ beta D-Galactose [cytosol]. t_beta D-Galactose, no gene assigned.
- L-Fucose [boundary] ⇌ L-Fucose [cytosol]. t_L-Fucose, no gene assigned.
- Starch [boundary] ⇌ Starch [cytosol]. t_Starch, no gene assigned.
- octanoate [boundary] ⇌ octanoate [cytosol]. t_octanoate, no gene assigned.
- Melibiose [boundary] ⇌ Melibiose [cytosol]. t_Melibiose, no gene assigned.
- Amylose [boundary] ⇌ Amylose [cytosol]. t_Amylose, no gene assigned.
- Melitose [boundary] ⇌ Melitose [cytosol]. t_Raffinose_Melitose, no gene assigned.
- Isovaleric acid [boundary] ⇌ Isovaleric acid [cytosol]. t_Isovaleric_acid, no gene assigned.
- H2O2 [boundary] ⇌ H2O2 [cytosol]. t_H2O2, no gene assigned.
- NO [boundary] ⇌ NO [cytosol]. t_Nitric_oxide, no gene assigned.
- NADH [cytosol] + 4 H+ [cytosol] + Ubiquinone-8 [cytosol] → NAD [cytosol] + Ubiquinol-8 [cytosol] + 3 H+ [extracellularC]. NADH dehydrogenase (ubiquinone-8 & 3 protons) (periplasm) (EC 1.6.5.3), no gene assigned.
- QH2 [cytosol] → Q [cytosol] + 2 H+ [extracellularC]. NADH:ubiquinone oxidoreductase (EC 1.6.5.3, 1.6.99.3), no gene assigned.
- NADH [cytosol] + 5 H+ [cytosol] + Ubiquinone-8 [cytosol] → NAD [cytosol] + Ubiquinol-8 [cytosol] + 4 H+ [extracellularC]. NADH dehydrogenase (ubiquinone-8 & 4 protons) (EC 1.6.5.3), no gene assigned.
- NADH [cytosol] + 4.5 H+ [cytosol] + Ubiquinone-8 [cytosol] → NAD [cytosol] + Ubiquinol-8 [cytosol] + 3.5 H+ [extracellularC]. NADH dehydrogenase (ubiquinone-8 & 3.5 protons) (EC 1.6.5.3), no gene assigned.
- Sulfite [boundary] ⇌ Sulfite [cytosol]. t_Sulfite, no gene assigned.
- N2 [boundary] ⇌ N2 [cytosol]. t_Nitrogen, no gene assigned.
- 3 methymenaquinol 7 [cytosol] + 2 H+ [extracellular] + Nitrite [extracellular] → 3 methylmenaquinone 7 [cytosol] + NH3 [extracellular] + 2 H2O [extracellular]. Nitrite Reductase (EC 1.7.2.2), no gene assigned.
- NADH [cytosol] + 5 H+ [cytosol] + methylmenaquinone 7 [cytosol] → NAD [cytosol] + methymenaquinol 7 [cytosol] + 4 H+ [extracellularC]. NADH dehydrogenase (methylmenaquinone-7 & 4 protons) (EC 1.6.5.3), no gene assigned.